One subsystem of IGPS (BioSystemsUM/BioISO), a genome-scale metabolic model of Escherichia coli str. K-12 substr. MG1655: 9 reactions and 8 genes.

1. Aminoacetone:oxygen oxidoreductase(deaminating)(flavin-containing), EC 1.4.3.21, 1.4.3.4, 1.4.3.6
   Aminoacetone + H2O + O2 -> Hydrogen peroxide + Methylglyoxal + Ammonium  (cytoplasm)

2. aldose reductase (methylglyoxal), EC 1.1.1, 1.1.1.-
   H+ + Methylglyoxal + Nicotinamide adenine dinucleotide phosphate - reduced -> Acetol + Nicotinamide adenine dinucleotide phosphate  (cytoplasm)
   Genes: dkgA or dkgB or yeaE or gpr

3. glyoxalase III, EC 4.2.1.130
   H2O + Methylglyoxal -> H+ + D-Lactate  (cytoplasm)

4. D-Lactaldehyde:NAD+ 1-oxidoreductase, EC 1.1.1.21
   H+ + Methylglyoxal + Nicotinamide adenine dinucleotide - reduced -> D-Lactaldehyde + Nicotinamide adenine dinucleotide  (cytoplasm)
   Genes: gldA

5. lacaldehyde reductase (R-propane-1,2-diol forming), EC 1.1.1.77
   H+ + D-Lactaldehyde + Nicotinamide adenine dinucleotide - reduced <-> (R)-Propane-1,2-diol + Nicotinamide adenine dinucleotide  (cytoplasm)

6. L-Lactaldehyde:NADP+ 1-oxidoreductase, EC 1.1.1.21
   H+ + Methylglyoxal + Nicotinamide adenine dinucleotide phosphate - reduced -> L-Lactaldehyde + Nicotinamide adenine dinucleotide phosphate  (cytoplasm)

7. lactoylglutathione lyase, EC 4.4.1.5
   Reduced glutathione + Methylglyoxal -> (R)-S-Lactoylglutathione  (cytoplasm)
   Genes: gloA

8. hydroxyacylglutathione hydrolase, EC 3.1.2.6
   H2O + (R)-S-Lactoylglutathione -> Reduced glutathione + H+ + D-Lactate  (cytoplasm)
   Genes: gloB

9. methylglyoxal synthase, EC 4.2.3.3
   Dihydroxyacetone phosphate -> Methylglyoxal + Phosphate  (cytoplasm)
   Genes: mgsA

Genes: dkgA, dkgB, yeaE, gpr, gloB, gldA, gloA, mgsA

Subsystem: Methylglyoxal Metabolism